A KEGG organism pathway
Organism: Wolbachia endosymbiont of Drosophila pseudotakahashii (Prokaryotes > Bacteria > Alphaproteobacteria > Wolbachia)
Projected from a reference pathway through KEGG orthologs, so not all of it need apply to this organism.

[Reactions]
1D-myo-Inositol 3-phosphate => myo-Inositol. 1D-myo-Inositol 3-phosphate + H2O <=> myo-Inositol + Orthophosphate (R01187, EC 3.1.3.25). Catalysed by myo-inositol-1(or 4)-monophosphatase: ONI09_06580.
Inositol 1-phosphate => myo-Inositol. Inositol 1-phosphate + H2O <=> myo-Inositol + Orthophosphate (R01185, EC 3.1.3.25). Catalysed by myo-inositol-1(or 4)-monophosphatase: ONI09_06580.
Glycerone phosphate => D-Glyceraldehyde 3-phosphate. D-Glyceraldehyde 3-phosphate <=> Glycerone phosphate (R01015, EC 5.3.1.1). Catalysed by triosephosphate isomerase (TIM): ONI09_05645.
myo-Inositol 4-phosphate => myo-Inositol. myo-Inositol 4-phosphate + H2O <=> myo-Inositol + Orthophosphate (R01186, EC 3.1.3.25). Catalysed by myo-inositol-1(or 4)-monophosphatase: ONI09_06580.

This pathway is Inositol phosphate metabolism - Wolbachia endosymbiont of Drosophila pseudotakahashii.
KEGG pathway wev00562
Class: Metabolism > Carbohydrate metabolism
